Pathway: Fatty acid metabolism - Homo sapiens (human) (part 1 of 2)
KEGG pathway hsa01212
Organism: Homo sapiens (human) (Eukaryotes > Animals > Mammals > Primates)
Class: Pathway map

Fatty acid biosynthesis, elongation (module M00083, complete in this genome):
(1) Acetyl-[acyl-carrier protein] + Malonyl-[acyl-carrier protein] => Acetoacetyl-[acp]. Acetyl-[acyl-carrier protein] + Malonyl-[acyl-carrier protein] <=> Acetoacetyl-[acp] + CO2 + Acyl-carrier protein (R04355, EC 2.3.1.179, 2.3.1.85). Catalysed by fatty acid synthase, animal type: FASN (2194); 3-oxoacyl-[acyl-carrier-protein] synthase II: OXSM (54995).
(2) Acetoacetyl-[acp] => (3R)-3-Hydroxybutanoyl-[acyl-carrier protein]. (3R)-3-Hydroxybutanoyl-[acyl-carrier protein] + NADP+ <=> Acetoacetyl-[acp] + NADPH + H+ (R04533, EC 2.3.1.85, 1.1.1.-). Catalysed by fatty acid synthase, animal type: FASN; carbonyl reductase 4 / 3-oxoacyl-[acyl-carrier protein] reductase beta subunit: CBR4 (84869).
(3) (3R)-3-Hydroxybutanoyl-[acyl-carrier protein] => But-2-enoyl-[acyl-carrier protein]. (3R)-3-Hydroxybutanoyl-[acyl-carrier protein] <=> But-2-enoyl-[acyl-carrier protein] + H2O (R04428, EC 2.3.1.85, 4.2.1.-). Catalysed by fatty acid synthase, animal type: FASN; 3-hydroxyacyl-thioester dehydratase, animal type: HTD2 (109703458).
(4) But-2-enoyl-[acyl-carrier protein] => Butyryl-[acp]. Butyryl-[acp] + NADP+ <=> But-2-enoyl-[acyl-carrier protein] + NADPH + H+ (R04430, EC 2.3.1.85, 1.3.1.-). Catalysed by fatty acid synthase, animal type: FASN; mitochondrial enoyl-[acyl-carrier protein] reductase / trans-2-enoyl-CoA reductase: MECR (51102).
(5) Butyryl-[acp] + Malonyl-[acyl-carrier protein] => 3-Oxohexanoyl-[acp]. Butyryl-[acp] + Malonyl-[acyl-carrier protein] <=> 3-Oxohexanoyl-[acp] + CO2 + Acyl-carrier protein (R04952, EC 2.3.1.179, 2.3.1.85). Catalysed by fatty acid synthase, animal type: FASN; 3-oxoacyl-[acyl-carrier-protein] synthase II: OXSM.
(6) 3-Oxohexanoyl-[acp] => (3R)-3-Hydroxyhexanoyl-[acyl-carrier protein]. (3R)-3-Hydroxyhexanoyl-[acyl-carrier protein] + NADP+ <=> 3-Oxohexanoyl-[acp] + NADPH + H+ (R04953, EC 2.3.1.85, 1.1.1.-). Catalysed by fatty acid synthase, animal type: FASN; carbonyl reductase 4 / 3-oxoacyl-[acyl-carrier protein] reductase beta subunit: CBR4.
(7) (3R)-3-Hydroxyhexanoyl-[acyl-carrier protein] => trans-Hex-2-enoyl-[acp]. (3R)-3-Hydroxyhexanoyl-[acyl-carrier protein] <=> trans-Hex-2-enoyl-[acp] + H2O (R04954, EC 2.3.1.85, 4.2.1.-). Catalysed by fatty acid synthase, animal type: FASN; 3-hydroxyacyl-thioester dehydratase, animal type: HTD2.
(8) trans-Hex-2-enoyl-[acp] => Hexanoyl-[acp]. Hexanoyl-[acp] + NADP+ <=> trans-Hex-2-enoyl-[acp] + NADPH + H+ (R04956, EC 2.3.1.85, 1.3.1.-). Catalysed by fatty acid synthase, animal type: FASN; mitochondrial enoyl-[acyl-carrier protein] reductase / trans-2-enoyl-CoA reductase: MECR.
(9) Hexanoyl-[acp] + Malonyl-[acyl-carrier protein] => 3-Oxooctanoyl-[acp]. Hexanoyl-[acp] + Malonyl-[acyl-carrier protein] <=> 3-Oxooctanoyl-[acp] + CO2 + Acyl-carrier protein (R04957, EC 2.3.1.179, 2.3.1.85). Catalysed by fatty acid synthase, animal type: FASN; 3-oxoacyl-[acyl-carrier-protein] synthase II: OXSM.
(10) 3-Oxooctanoyl-[acp] => (3R)-3-Hydroxyoctanoyl-[acyl-carrier protein]. (3R)-3-Hydroxyoctanoyl-[acyl-carrier protein] + NADP+ <=> 3-Oxooctanoyl-[acp] + NADPH + H+ (R04536, EC 2.3.1.85, 1.1.1.-). Catalysed by fatty acid synthase, animal type: FASN; carbonyl reductase 4 / 3-oxoacyl-[acyl-carrier protein] reductase beta subunit: CBR4.
(11) (3R)-3-Hydroxyoctanoyl-[acyl-carrier protein] => trans-Oct-2-enoyl-[acp]. (3R)-3-Hydroxyoctanoyl-[acyl-carrier protein] <=> trans-Oct-2-enoyl-[acp] + H2O (R04537, EC 2.3.1.85, 4.2.1.-). Catalysed by fatty acid synthase, animal type: FASN; 3-hydroxyacyl-thioester dehydratase, animal type: HTD2.
(12) trans-Oct-2-enoyl-[acp] => Octanoyl-[acp]. Octanoyl-[acp] + NADP+ <=> trans-Oct-2-enoyl-[acp] + NADPH + H+ (R04959, EC 2.3.1.85, 1.3.1.-). Catalysed by fatty acid synthase, animal type: FASN; mitochondrial enoyl-[acyl-carrier protein] reductase / trans-2-enoyl-CoA reductase: MECR.
(13) Octanoyl-[acp] + Malonyl-[acyl-carrier protein] => 3-Oxodecanoyl-[acp]. Octanoyl-[acp] + Malonyl-[acyl-carrier protein] <=> 3-Oxodecanoyl-[acp] + CO2 + Acyl-carrier protein (R04960, EC 2.3.1.179, 2.3.1.85). Catalysed by fatty acid synthase, animal type: FASN; 3-oxoacyl-[acyl-carrier-protein] synthase II: OXSM.
(14) 3-Oxodecanoyl-[acp] => (3R)-3-Hydroxydecanoyl-[acyl-carrier protein]. (3R)-3-Hydroxydecanoyl-[acyl-carrier protein] + NADP+ <=> 3-Oxodecanoyl-[acp] + NADPH (R04534, EC 2.3.1.85, 1.1.1.-). Catalysed by fatty acid synthase, animal type: FASN; carbonyl reductase 4 / 3-oxoacyl-[acyl-carrier protein] reductase beta subunit: CBR4.
(15) (3R)-3-Hydroxydecanoyl-[acyl-carrier protein] => trans-Dec-2-enoyl-[acp]. (3R)-3-Hydroxydecanoyl-[acyl-carrier protein] <=> trans-Dec-2-enoyl-[acp] + H2O (R04535, EC 2.3.1.85, 4.2.1.-). Catalysed by fatty acid synthase, animal type: FASN; 3-hydroxyacyl-thioester dehydratase, animal type: HTD2.
(16) trans-Dec-2-enoyl-[acp] => Decanoyl-[acp]. Decanoyl-[acp] + NADP+ <=> trans-Dec-2-enoyl-[acp] + NADPH + H+ (R04962, EC 2.3.1.85, 1.3.1.-). Catalysed by fatty acid synthase, animal type: FASN; mitochondrial enoyl-[acyl-carrier protein] reductase / trans-2-enoyl-CoA reductase: MECR.
(17) Decanoyl-[acp] + Malonyl-[acyl-carrier protein] => 3-Oxododecanoyl-[acp]. Decanoyl-[acp] + Malonyl-[acyl-carrier protein] <=> 3-Oxododecanoyl-[acp] + CO2 + Acyl-carrier protein (R04963, EC 2.3.1.179, 2.3.1.85). Catalysed by fatty acid synthase, animal type: FASN; 3-oxoacyl-[acyl-carrier-protein] synthase II: OXSM.
(18) 3-Oxododecanoyl-[acp] => (3R)-3-Hydroxydodecanoyl-[acyl-carrier protein]. (3R)-3-Hydroxydodecanoyl-[acyl-carrier protein] + NADP+ <=> 3-Oxododecanoyl-[acp] + NADPH + H+ (R04964, EC 2.3.1.85, 1.1.1.-). Catalysed by fatty acid synthase, animal type: FASN; carbonyl reductase 4 / 3-oxoacyl-[acyl-carrier protein] reductase beta subunit: CBR4.
(19) (3R)-3-Hydroxydodecanoyl-[acyl-carrier protein] => trans-Dodec-2-enoyl-[acp]. (3R)-3-Hydroxydodecanoyl-[acyl-carrier protein] <=> trans-Dodec-2-enoyl-[acp] + H2O (R04965, EC 2.3.1.85, 4.2.1.-). Catalysed by fatty acid synthase, animal type: FASN; 3-hydroxyacyl-thioester dehydratase, animal type: HTD2.
(20) trans-Dodec-2-enoyl-[acp] => Dodecanoyl-[acyl-carrier protein]. Dodecanoyl-[acyl-carrier protein] + NADP+ <=> trans-Dodec-2-enoyl-[acp] + NADPH + H+ (R04725, EC 2.3.1.85, 1.3.1.-). Catalysed by fatty acid synthase, animal type: FASN; mitochondrial enoyl-[acyl-carrier protein] reductase / trans-2-enoyl-CoA reductase: MECR.
(21) Dodecanoyl-[acyl-carrier protein] + Malonyl-[acyl-carrier protein] => 3-Oxotetradecanoyl-[acp]. Dodecanoyl-[acyl-carrier protein] + Malonyl-[acyl-carrier protein] <=> 3-Oxotetradecanoyl-[acp] + CO2 + Acyl-carrier protein (R04726, EC 2.3.1.179, 2.3.1.85). Catalysed by fatty acid synthase, animal type: FASN; 3-oxoacyl-[acyl-carrier-protein] synthase II: OXSM.
(22) 3-Oxotetradecanoyl-[acp] => (3R)-3-Hydroxytetradecanoyl-[acyl-carrier protein]. (3R)-3-Hydroxytetradecanoyl-[acyl-carrier protein] + NADP+ <=> 3-Oxotetradecanoyl-[acp] + NADPH + H+ (R04566, EC 2.3.1.85, 1.1.1.-). Catalysed by fatty acid synthase, animal type: FASN; carbonyl reductase 4 / 3-oxoacyl-[acyl-carrier protein] reductase beta subunit: CBR4.
(23) (3R)-3-Hydroxytetradecanoyl-[acyl-carrier protein] => trans-Tetradec-2-enoyl-[acp]. (3R)-3-Hydroxytetradecanoyl-[acyl-carrier protein] <=> trans-Tetradec-2-enoyl-[acp] + H2O (R04568, EC 2.3.1.85, 4.2.1.-). Catalysed by fatty acid synthase, animal type: FASN; 3-hydroxyacyl-thioester dehydratase, animal type: HTD2.
(24) trans-Tetradec-2-enoyl-[acp] => Tetradecanoyl-[acp]. Tetradecanoyl-[acp] + NADP+ <=> trans-Tetradec-2-enoyl-[acp] + NADPH + H+ (R04967, EC 2.3.1.85, 1.3.1.-). Catalysed by fatty acid synthase, animal type: FASN; mitochondrial enoyl-[acyl-carrier protein] reductase / trans-2-enoyl-CoA reductase: MECR.
(25) Tetradecanoyl-[acp] + Malonyl-[acyl-carrier protein] => 3-Oxohexadecanoyl-[acp]. Tetradecanoyl-[acp] + Malonyl-[acyl-carrier protein] <=> 3-Oxohexadecanoyl-[acp] + CO2 + Acyl-carrier protein (R04968, EC 2.3.1.179, 2.3.1.85). Catalysed by fatty acid synthase, animal type: FASN; 3-oxoacyl-[acyl-carrier-protein] synthase II: OXSM.
(26) 3-Oxohexadecanoyl-[acp] => (3R)-3-Hydroxypalmitoyl-[acyl-carrier protein]. (3R)-3-Hydroxypalmitoyl-[acyl-carrier protein] + NADP+ <=> 3-Oxohexadecanoyl-[acp] + NADPH + H+ (R04543, EC 2.3.1.85, 1.1.1.-). Catalysed by fatty acid synthase, animal type: FASN; carbonyl reductase 4 / 3-oxoacyl-[acyl-carrier protein] reductase beta subunit: CBR4.
(27) (3R)-3-Hydroxypalmitoyl-[acyl-carrier protein] => trans-Hexadec-2-enoyl-[acp]. (3R)-3-Hydroxypalmitoyl-[acyl-carrier protein] <=> trans-Hexadec-2-enoyl-[acp] + H2O (R04544, EC 2.3.1.85, 4.2.1.-). Catalysed by fatty acid synthase, animal type: FASN; 3-hydroxyacyl-thioester dehydratase, animal type: HTD2.
(28) trans-Hexadec-2-enoyl-[acp] => Hexadecanoyl-[acp]. Hexadecanoyl-[acp] + NADP+ <=> trans-Hexadec-2-enoyl-[acp] + NADPH + H+ (R04970, EC 2.3.1.85, 1.3.1.-). Catalysed by fatty acid synthase, animal type: FASN; mitochondrial enoyl-[acyl-carrier protein] reductase / trans-2-enoyl-CoA reductase: MECR.

beta-Oxidation (module M00087, complete in this genome):
(1) Palmitoyl-CoA => trans-Hexadec-2-enoyl-CoA. Palmitoyl-CoA + FAD <=> trans-Hexadec-2-enoyl-CoA + FADH2 (R01279, EC 1.3.3.6, 1.3.8.7, 1.3.8.8, 1.3.8.9). Catalysed by acyl-CoA oxidase: ACOX1 (51), ACOX3 (8310); acyl-CoA dehydrogenase: ACADM (34); long-chain-acyl-CoA dehydrogenase: ACADL (33); very long chain acyl-CoA dehydrogenase: ACADVL (37).
(2) trans-Hexadec-2-enoyl-CoA <=> (S)-3-Hydroxyhexadecanoyl-CoA. (S)-3-Hydroxyhexadecanoyl-CoA <=> trans-Hexadec-2-enoyl-CoA + H2O (R04738, EC 4.2.1.17). Catalysed by enoyl-CoA hydratase: ECHS1 (1892); enoyl-CoA hydratase / 3-hydroxyacyl-CoA dehydrogenase / 3,2-trans-enoyl-CoA isomerase: EHHADH (1962); enoyl-CoA hydratase / long-chain 3-hydroxyacyl-CoA dehydrogenase: HADHA (3030).
(3) (S)-3-Hydroxyhexadecanoyl-CoA <=> 3-Oxopalmitoyl-CoA. (S)-3-Hydroxyhexadecanoyl-CoA + NAD+ <=> 3-Oxopalmitoyl-CoA + NADH + H+ (R04737, EC 1.1.1.211, 1.1.1.35). Catalysed by 3-hydroxyacyl-CoA dehydrogenase: HADH (3033); enoyl-CoA hydratase / 3-hydroxyacyl-CoA dehydrogenase / 3,2-trans-enoyl-CoA isomerase: EHHADH; enoyl-CoA hydratase / long-chain 3-hydroxyacyl-CoA dehydrogenase: HADHA.
(4) 3-Oxopalmitoyl-CoA <=> Tetradecanoyl-CoA + Acetyl-CoA. Tetradecanoyl-CoA + Acetyl-CoA <=> CoA + 3-Oxopalmitoyl-CoA (R03991, EC 2.3.1.16). Catalysed by acetyl-CoA acyltransferase 2: ACAA2 (10449); acetyl-CoA acyltransferase: HADHB (3032); acetyl-CoA acyltransferase 1: ACAA1 (30).
(5) Tetradecanoyl-CoA => trans-Tetradec-2-enoyl-CoA. Tetradecanoyl-CoA + FAD <=> trans-Tetradec-2-enoyl-CoA + FADH2 (R03990, EC 1.3.3.6, 1.3.8.7, 1.3.8.8, 1.3.8.9). Catalysed by acyl-CoA oxidase: ACOX1, ACOX3; acyl-CoA dehydrogenase: ACADM; long-chain-acyl-CoA dehydrogenase: ACADL; very long chain acyl-CoA dehydrogenase: ACADVL.
(6) trans-Tetradec-2-enoyl-CoA <=> (S)-3-Hydroxytetradecanoyl-CoA. (S)-3-Hydroxytetradecanoyl-CoA <=> trans-Tetradec-2-enoyl-CoA + H2O (R04740, EC 4.2.1.17). Catalysed by enoyl-CoA hydratase: ECHS1; enoyl-CoA hydratase / 3-hydroxyacyl-CoA dehydrogenase / 3,2-trans-enoyl-CoA isomerase: EHHADH; enoyl-CoA hydratase / long-chain 3-hydroxyacyl-CoA dehydrogenase: HADHA.
(7) (S)-3-Hydroxytetradecanoyl-CoA <=> 3-Oxotetradecanoyl-CoA. (S)-3-Hydroxytetradecanoyl-CoA + NAD+ <=> 3-Oxotetradecanoyl-CoA + NADH (R04739, EC 1.1.1.211, 1.1.1.35). Catalysed by 3-hydroxyacyl-CoA dehydrogenase: HADH; enoyl-CoA hydratase / 3-hydroxyacyl-CoA dehydrogenase / 3,2-trans-enoyl-CoA isomerase: EHHADH; enoyl-CoA hydratase / long-chain 3-hydroxyacyl-CoA dehydrogenase: HADHA.
(8) 3-Oxotetradecanoyl-CoA <=> Lauroyl-CoA + Acetyl-CoA. Lauroyl-CoA + Acetyl-CoA <=> CoA + 3-Oxotetradecanoyl-CoA (R03858, EC 2.3.1.16). Catalysed by acetyl-CoA acyltransferase 2: ACAA2; acetyl-CoA acyltransferase: HADHB; acetyl-CoA acyltransferase 1: ACAA1.
(9) Lauroyl-CoA => 2-trans-Dodecenoyl-CoA. Lauroyl-CoA + FAD <=> 2-trans-Dodecenoyl-CoA + FADH2 (R03857, EC 1.3.3.6, 1.3.8.7, 1.3.8.8). Catalysed by acyl-CoA oxidase: ACOX1, ACOX3; acyl-CoA dehydrogenase: ACADM; long-chain-acyl-CoA dehydrogenase: ACADL.
(10) 2-trans-Dodecenoyl-CoA <=> (S)-3-Hydroxydodecanoyl-CoA. (S)-3-Hydroxydodecanoyl-CoA <=> 2-trans-Dodecenoyl-CoA + H2O (R04170, EC 4.2.1.17). Catalysed by enoyl-CoA hydratase: ECHS1; enoyl-CoA hydratase / 3-hydroxyacyl-CoA dehydrogenase / 3,2-trans-enoyl-CoA isomerase: EHHADH; enoyl-CoA hydratase / long-chain 3-hydroxyacyl-CoA dehydrogenase: HADHA.
(11) (S)-3-Hydroxydodecanoyl-CoA <=> 3-Oxododecanoyl-CoA. (S)-3-Hydroxydodecanoyl-CoA + NAD+ <=> 3-Oxododecanoyl-CoA + NADH + H+ (R04741, EC 1.1.1.211, 1.1.1.35). Catalysed by 3-hydroxyacyl-CoA dehydrogenase: HADH; enoyl-CoA hydratase / 3-hydroxyacyl-CoA dehydrogenase / 3,2-trans-enoyl-CoA isomerase: EHHADH; enoyl-CoA hydratase / long-chain 3-hydroxyacyl-CoA dehydrogenase: HADHA.
(12) 3-Oxododecanoyl-CoA <=> Decanoyl-CoA + Acetyl-CoA. Decanoyl-CoA + Acetyl-CoA <=> CoA + 3-Oxododecanoyl-CoA (R04742, EC 2.3.1.16). Catalysed by acetyl-CoA acyltransferase 2: ACAA2; acetyl-CoA acyltransferase: HADHB; acetyl-CoA acyltransferase 1: ACAA1.
(13) Decanoyl-CoA => trans-Dec-2-enoyl-CoA. Decanoyl-CoA + FAD <=> trans-Dec-2-enoyl-CoA + FADH2 (R04754, EC 1.3.3.6, 1.3.8.7, 1.3.8.8). Catalysed by acyl-CoA oxidase: ACOX1, ACOX3; acyl-CoA dehydrogenase: ACADM; long-chain-acyl-CoA dehydrogenase: ACADL.
(14) trans-Dec-2-enoyl-CoA <=> (S)-Hydroxydecanoyl-CoA. (S)-Hydroxydecanoyl-CoA <=> trans-Dec-2-enoyl-CoA + H2O (R04744, EC 4.2.1.17). Catalysed by enoyl-CoA hydratase: ECHS1; enoyl-CoA hydratase / 3-hydroxyacyl-CoA dehydrogenase / 3,2-trans-enoyl-CoA isomerase: EHHADH; enoyl-CoA hydratase / long-chain 3-hydroxyacyl-CoA dehydrogenase: HADHA.
(15) (S)-Hydroxydecanoyl-CoA <=> 3-Oxodecanoyl-CoA. (S)-Hydroxydecanoyl-CoA + NAD+ <=> 3-Oxodecanoyl-CoA + NADH + H+ (R04743, EC 1.1.1.211, 1.1.1.35). Catalysed by 3-hydroxyacyl-CoA dehydrogenase: HADH; enoyl-CoA hydratase / 3-hydroxyacyl-CoA dehydrogenase / 3,2-trans-enoyl-CoA isomerase: EHHADH; enoyl-CoA hydratase / long-chain 3-hydroxyacyl-CoA dehydrogenase: HADHA.
(16) 3-Oxodecanoyl-CoA <=> Octanoyl-CoA + Acetyl-CoA. Octanoyl-CoA + Acetyl-CoA <=> CoA + 3-Oxodecanoyl-CoA (R03778, EC 2.3.1.16). Catalysed by acetyl-CoA acyltransferase 2: ACAA2; acetyl-CoA acyltransferase: HADHB; acetyl-CoA acyltransferase 1: ACAA1.
(17) Octanoyl-CoA => trans-Oct-2-enoyl-CoA. Octanoyl-CoA + FAD <=> trans-Oct-2-enoyl-CoA + FADH2 (R03777, EC 1.3.3.6, 1.3.8.7, 1.3.8.8). Catalysed by acyl-CoA oxidase: ACOX1, ACOX3; acyl-CoA dehydrogenase: ACADM; long-chain-acyl-CoA dehydrogenase: ACADL.
(18) trans-Oct-2-enoyl-CoA <=> (S)-3-Hydroxyoctanoyl-CoA. (S)-3-Hydroxyoctanoyl-CoA <=> trans-Oct-2-enoyl-CoA + H2O (R04746, EC 4.2.1.17). Catalysed by enoyl-CoA hydratase: ECHS1; enoyl-CoA hydratase / 3-hydroxyacyl-CoA dehydrogenase / 3,2-trans-enoyl-CoA isomerase: EHHADH; enoyl-CoA hydratase / long-chain 3-hydroxyacyl-CoA dehydrogenase: HADHA.
(19) (S)-3-Hydroxyoctanoyl-CoA <=> 3-Oxooctanoyl-CoA. (S)-3-Hydroxyoctanoyl-CoA + NAD+ <=> 3-Oxooctanoyl-CoA + NADH + H+ (R04745, EC 1.1.1.211, 1.1.1.35). Catalysed by 3-hydroxyacyl-CoA dehydrogenase: HADH; enoyl-CoA hydratase / 3-hydroxyacyl-CoA dehydrogenase / 3,2-trans-enoyl-CoA isomerase: EHHADH; enoyl-CoA hydratase / long-chain 3-hydroxyacyl-CoA dehydrogenase: HADHA.
(20) 3-Oxooctanoyl-CoA <=> Hexanoyl-CoA + Acetyl-CoA. Hexanoyl-CoA + Acetyl-CoA <=> CoA + 3-Oxooctanoyl-CoA (R04747, EC 2.3.1.16). Catalysed by acetyl-CoA acyltransferase 2: ACAA2; acetyl-CoA acyltransferase: HADHB; acetyl-CoA acyltransferase 1: ACAA1.
(21) Hexanoyl-CoA => trans-Hex-2-enoyl-CoA. Hexanoyl-CoA + FAD <=> trans-Hex-2-enoyl-CoA + FADH2 (R04751, EC 1.3.3.6, 1.3.8.1, 1.3.8.5, 1.3.8.7, 1.3.8.8). Catalysed by acyl-CoA oxidase: ACOX1, ACOX3; butyryl-CoA dehydrogenase: ACADS (35); acyl-CoA dehydrogenase: ACADM; long-chain-acyl-CoA dehydrogenase: ACADL; short-chain 2-methylacyl-CoA dehydrogenase: ACADSB (36).
(22) trans-Hex-2-enoyl-CoA <=> (S)-Hydroxyhexanoyl-CoA. (S)-Hydroxyhexanoyl-CoA <=> trans-Hex-2-enoyl-CoA + H2O (R04749, EC 4.2.1.17). Catalysed by enoyl-CoA hydratase: ECHS1; enoyl-CoA hydratase / 3-hydroxyacyl-CoA dehydrogenase / 3,2-trans-enoyl-CoA isomerase: EHHADH; enoyl-CoA hydratase / long-chain 3-hydroxyacyl-CoA dehydrogenase: HADHA.
(23) (S)-Hydroxyhexanoyl-CoA <=> 3-Oxohexanoyl-CoA. (S)-Hydroxyhexanoyl-CoA + NAD+ <=> 3-Oxohexanoyl-CoA + NADH + H+ (R04748, EC 1.1.1.211, 1.1.1.35). Catalysed by 3-hydroxyacyl-CoA dehydrogenase: HADH; enoyl-CoA hydratase / 3-hydroxyacyl-CoA dehydrogenase / 3,2-trans-enoyl-CoA isomerase: EHHADH; enoyl-CoA hydratase / long-chain 3-hydroxyacyl-CoA dehydrogenase: HADHA.
